One subsystem of Path2Models BMID000000140705, a genome-scale metabolic model of Meiothermus ruber (strain ATCC 35948 / DSM 1279 / VKM B-1258 / 21): 11 reactions and 15 genes.
The model assigns no subsystems; reactions are grouped by the KEGG pathway of their KEGG reaction, so a group may be only a fragment of its pathway. Arrows are two-way because the pipeline did not curate directions.

- H2O + sn-glycero-3-phosphoethanolamine zwitterion ⇌ H(+) + ethanolamine + sn-glycerol 3-phosphate(2-) in the intracellular. sn-Glycero-3-phosphoethanolamine glycerophosphohydrolase (EC 3.1.4.2, 3.1.4.46), encoded by Mrub_3045.
- CoA + 1-acyl-sn-glycerol 3-phosphate ⇌ acyl-CoA + sn-glycerol 3-phosphate(2-) in the intracellular. acyl-CoA:sn-glycerol-3-phosphate 1-O-acyltransferase (EC 2.3.1.15), encoded by Mrub_2055 or Mrub_2470 or Mrub_2697 or MetaCyc_GI6U_2515_MONOMER.
- a 1,2-diacylglycerol-3-phosphate + CoA ⇌ 1-acyl-sn-glycerol 3-phosphate + acyl-CoA in the intracellular. acyl-CoA:1-acyl-sn-glycerol-3-phosphate 2-O-acyltransferase (EC 2.3.1.51), encoded by Mrub_0179 or MetaCyc_GI6U_180_MONOMER.
- H(+) + NADH(2-) + glycerone phosphate ⇌ sn-glycerol 3-phosphate(2-) + NAD(+) in the intracellular. sn-Glycerol-3-phosphate:NAD+ 2-oxidoreductase (EC 1.1.1.261, 1.1.1.8, 1.1.1.94), encoded by Mrub_2574.
- H(+) + NADPH + glycerone phosphate ⇌ NADP(+) + sn-glycerol 3-phosphate(2-) in the intracellular. sn-Glycerol-3-phosphate:NADP+ 2-oxidoreductase (EC 1.1.1.261, 1.1.1.94), encoded by Mrub_2574 or MetaCyc_GI6U_2620_MONOMER.
- H(+) + sn-glycerol 3-phosphate(2-) + FAD ⇌ H(+) + FADH2 + glycerone phosphate in the intracellular. sn-Glycerol-3-phosphate:(acceptor) 2-oxidoreductase (EC 1.1.5.3, 1.1.99.5), encoded by Mrub_2890.
- H2O + L-alpha-glycerophosphocholine ⇌ H(+) + sn-glycerol 3-phosphate(2-) + choline in the intracellular. sn-Glycero-3-phosphocholine glycerophosphohydrolase (EC 3.1.4.2, 3.1.4.46), encoded by Mrub_3045.
- H(+) + diphosphate(3-) + a CDP-diacylglycerol ⇌ H(+) + a 1,2-diacylglycerol-3-phosphate + CTP(3-) in the intracellular. CTP:phosphatidate cytidyltransferase (EC 2.7.7.41), encoded by Mrub_1784 or MetaCyc_GI6U_1827_MONOMER.
- H(+) + a 1,2-diacylglycerol-3-phosphate + ADP ⇌ ATP + 1,2-diacyl-sn-glycerol in the intracellular. ATP:1,2-diacylglycerol 3-phosphotransferase (EC 2.7.1.107), encoded by Mrub_1813 or MetaCyc_GI6U_1856_MONOMER or MetaCyc_GI6U_2613_MONOMER.
- 1,2-diacyl-sn-glycerol + phosphate ⇌ a 1,2-diacylglycerol-3-phosphate + H2O in the intracellular. 1,2-diacyl-sn-glycerol 3-phosphate phosphohydrolase (EC 3.1.3.4, 3.1.3.81), encoded by Mrub_1813.
- H(+) + a 1,2-diacylglycerol-3-phosphate + CDP ⇌ 1,2-diacyl-sn-glycerol + CTP(3-) in the intracellular. CTP:1,2-diacyl-sn-glycerol 3-phosphotransferase (EC 2.7.1.174), encoded by Mrub_1813.

Subsystem: Glycerophospholipid metabolism